One subsystem of 1496.2544.PATRIC.KEGGprot.bhi (csbl/cdifficile_diet_interactions), a genome-scale metabolic model of an organism or community that the file does not name: 3 reactions and 6 genes.
The model file names no subsystems; reactions are grouped by the subsystem or pathway that their identifiers have in BiGG, VMH, KEGG or MetaCyc, so a group may be only a fragment of its pathway.
Identifiers like pdc:CDIF630_02124 are KEGG genes, often of other species, which seem to stand in for this genome's matching genes.

1. Acetyl-Coa:Phosphate Acetyltransferase, EC 2.3.1.8
   Acetyl-CoA + Phosphate ⇌ Acetylphosphate + CoA  (cytosol)
   Genes: pdc:CDIF630_02124 or rtg:NCTC13098_06494 or cdc:CD196_2524

2. Acetate Kinase (Ec:2.7.2.1), EC 2.7.2.15
   ATP + Acetate ⇌ ADP + Acetylphosphate  (cytosol)
   Genes: cdf:CD630_11750

3. (5-L-Glutamyl)-Peptide:Taurine 5-Glutamyltransferase, EC 2.3.2.2
   Taurine + (5-L-Glutamyl)-peptide ⇌ 5-Glutamyl-taurine + Peptide  (cytosol)
   Genes: cdf:CD630_15340 or hpaz:K756_11830

Subsystem: Taurine and hypotaurine metabolism